AGORA2 Escherichia coli PA4, a genome-scale metabolic model of Escherichia coli PA4: subsystems with one or two reactions

- 3-hydroxypropanoyl-CoA(4-) ⇌ H2O + acryloyl-CoA(4-) in the cytosol. 3-Hydroxypropionyl-CoA hydro-lyase, encoded by BC47_RS10485 or BC47_RS03045.
Subsystem: Carbon fixation pathways in prokaryotes

- CoA + 3-Oxoadipyl-CoA → Acetyl-CoA + Succinyl-CoA in the cytosol. 3-oxoadipyl-CoA thiolase (EC 2.3.1.174), no gene assigned.
Subsystem: Benzoate degradation

- 4-nitrophenyl phosphate(2-) + H2O → H+ + phosphate + 4-Hydroxynitrobenzene, p-Nitrophenol in the cytosol. 4-Nitrophenyl phosphate phosphohydrolase (EC 3.1.3.1, 3.1.3.2, 3.1.3.41), encoded by BC47_RS22980.
- Benzamide + H2O → benzoate + Ammonium in the cytosol. Acylamide aminohydrolase (EC 3.5.1.4), encoded by BC47_RS23795.
Subsystem: Aminobenzoate degradation

- 4-Aminobutanal + H2O + NAD+ → 4-Aminobutanoate + 2 H+ + NADH in the cytosol. Aminobutyraldehyde Dehydrogenase (EC 1.2.1.-, 1.2.1.19, 1.2.1.3), encoded by BC47_RS15855.
- L-aspartate + H+ → beta-alanine + CO2 in the cytosol. Aspartate 1-Decarboxylase (EC 4.1.1.11, 4.1.1.15), encoded by 1005489.3.262.peg.
Subsystem: Beta-alanine metabolism

- Benzamide [extracellular space] ⇌ Benzamide [periplasm]. Benzamide diffusion extracellular to periplasm, no gene assigned.
Subsystem: Transport, extracellular

- H2O + Isochorismate → 2,3-Dihydro-2,3-dihydroxybenzoate + Pyruvate in the cytosol. isochorismatase (EC 3.3.2.1), encoded by BC47_RS21985.
- 2,3-Dihydro-2,3-dihydroxybenzoate + NAD+ ⇌ 2,3-Dihydroxybenzoate + H+ + NADH in the cytosol. 2,3-dihydro-2,3-dihydroxybenzoate dehydrogenase (EC 1.3.1.28), encoded by BC47_RS21980.
Subsystem: Biosynthesis of siderophore group nonribosomal peptides

- dTTP + D-Glucose 1-phosphate + H+ → dTDP-glucose(2-) + Diphosphate in the cytosol. Glucose-1-Phosphate Thymidylyltransferase (EC 2.7.7.24), encoded by BC47_RS03335.
- dTDP-glucose(2-) → dTDP-4-dehydro-6-deoxy-alpha-D-glucose(2-) + H2O in the cytosol. DTDPglucose 4, 6-Dehydratase (EC 4.2.1.46), encoded by BC47_RS03340.
Subsystem: Nucleotide sugar metabolism

- H2O + Lactulose → D-Fructose + D-Galactose in the cytosol. B-galactosidase (Lactulose), encoded by 1005489.3.4019_12.peg or 1005489.3.534_12.peg.
Subsystem: Heparan sulfate degradation

- L-Glutamyl-tRNA(Glu) + H+ + NADPH → L-Glutamate 1-semialdehyde + NADP+ + tRNA (Glu) in the cytosol. glutamyl-tRNA reductase (EC 1.2.1.70), encoded by BC47_RS17240.
- ATP + L-glutamate + tRNA (Glu) → AMP + L-Glutamyl-tRNA(Glu) + Diphosphate in the cytosol. Glutamyl-tRNA synthetase (EC 6.1.1.17), encoded by BC47_RS10220.
Subsystem: tRNA Charging

- CO2 + H2O ⇌ H+ + Bicarbonate in the cytosol. Carboxylic Acid Dissociation (EC 4.2.1.1), encoded by BC47_RS24395 or BC47_RS23185.
Subsystem: Miscellaneous

- Isopentenyl diphosphate ⇌ Dimethylallyl diphosphate in the cytosol. Isopentenyl-Diphosphate D-Isomerase (EC 5.3.3.2), encoded by BC47_RS07935.
Subsystem: Squalene and cholesterol synthesis

- H2O + Diphosphate → H+ + 2 phosphate in the cytosol. Inorganic Diphosphatase (EC 3.6.1.1), encoded by BC47_RS00940.
Subsystem: Oxidative phosphorylation

- ATP + Lipoate ⇌ lipoyl-AMP(1-) + Diphosphate in the cytosol. RE1944 (EC 2.3.1.65), encoded by BC47_RS32155.
Subsystem: Lipoate metabolism

- ATP + H2O + Selenide → AMP + phosphate + Selenophosphate in the cytosol. Selenophosphate Synthase (EC 2.7.9.3), encoded by BC47_RS14015.
Subsystem: Selenoamino acid metabolism

- Naphthyl-2-methyl-succinic acid + Succinyl-CoA ⇌ Naphthyl-2-methyl-succinyl-CoA + Succinate in the cytosol. Acetyl-CoA:acetoacetyl-CoA transferase, alpha subunit (EC 2.8.3.8) (EC 2.8.3.-), encoded by BC47_RS14365 and BC47_RS14365.
Subsystem: Naphthalene degradation